Metabolic pathways - Alkalimarinus alittae (part 1 of 7)
KEGG pathway alkm01100
Organism: Alkalimarinus alittae (Prokaryotes > Bacteria > other Gammaproteobacteria > Alkalimarinus)
Derived from the reference map by orthology, which does not show that the pathway is active here.
Class: Pathway map

Fatty acid biosynthesis, elongation (module M00083, complete in this genome)
(1) Acetyl-[acyl-carrier protein] + Malonyl-[acyl-carrier protein] <=> Acetoacetyl-[acp]. Acetyl-[acyl-carrier protein] + Malonyl-[acyl-carrier protein] <=> Acetoacetyl-[acp] + CO2 + Acyl-carrier protein (R04355, EC 2.3.1.179, 2.3.1.41). Catalysed by 3-oxoacyl-[acyl-carrier-protein] synthase I: NKI27_13460; 3-oxoacyl-[acyl-carrier-protein] synthase II: fabF (NKI27_11435).
(2) Acetoacetyl-[acp] <=> (3R)-3-Hydroxybutanoyl-[acyl-carrier protein]. (3R)-3-Hydroxybutanoyl-[acyl-carrier protein] + NADP+ <=> Acetoacetyl-[acp] + NADPH + H+ (R04533, EC 1.1.1.100). Catalysed by 3-oxoacyl-[acyl-carrier protein] reductase: NKI27_06670, fabG (NKI27_11445), NKI27_13295.
(3) (3R)-3-Hydroxybutanoyl-[acyl-carrier protein] <=> But-2-enoyl-[acyl-carrier protein]. (3R)-3-Hydroxybutanoyl-[acyl-carrier protein] <=> But-2-enoyl-[acyl-carrier protein] + H2O (R04428, EC 4.2.1.59). Catalysed by 3-hydroxyacyl-[acyl-carrier protein] dehydratase / trans-2-decenoyl-[acyl-carrier protein] isomerase: fabA (NKI27_13465); 3-hydroxyacyl-[acyl-carrier-protein] dehydratase: fabZ (NKI27_13510).
(4) But-2-enoyl-[acyl-carrier protein] <=> Butyryl-[acp]. Butyryl-[acp] + NAD+ <=> But-2-enoyl-[acyl-carrier protein] + NADH + H+ (R04429, EC 1.3.1.9). Catalysed by enoyl-[acyl-carrier protein] reductase I: NKI27_09105; enoyl-[acyl-carrier protein] reductase / trans-2-enoyl-CoA reductase (NAD+): NKI27_13455. Alternatively: Butyryl-[acp] + NADP+ <=> But-2-enoyl-[acyl-carrier protein] + NADPH + H+ (R04430, EC 1.3.1.10). Catalysed by enoyl-[acyl-carrier protein] reductase I: NKI27_09105.
(5) Butyryl-[acp] + Malonyl-[acyl-carrier protein] <=> 3-Oxohexanoyl-[acp]. Butyryl-[acp] + Malonyl-[acyl-carrier protein] <=> 3-Oxohexanoyl-[acp] + CO2 + Acyl-carrier protein (R04952, EC 2.3.1.179, 2.3.1.41). Catalysed by 3-oxoacyl-[acyl-carrier-protein] synthase I: NKI27_13460; 3-oxoacyl-[acyl-carrier-protein] synthase II: fabF.
(6) 3-Oxohexanoyl-[acp] <=> (3R)-3-Hydroxyhexanoyl-[acyl-carrier protein]. (3R)-3-Hydroxyhexanoyl-[acyl-carrier protein] + NADP+ <=> 3-Oxohexanoyl-[acp] + NADPH + H+ (R04953, EC 1.1.1.100). Catalysed by 3-oxoacyl-[acyl-carrier protein] reductase: NKI27_06670, fabG, NKI27_13295.
(7) (3R)-3-Hydroxyhexanoyl-[acyl-carrier protein] <=> trans-Hex-2-enoyl-[acp]. (3R)-3-Hydroxyhexanoyl-[acyl-carrier protein] <=> trans-Hex-2-enoyl-[acp] + H2O (R04954, EC 4.2.1.59). Catalysed by 3-hydroxyacyl-[acyl-carrier protein] dehydratase / trans-2-decenoyl-[acyl-carrier protein] isomerase: fabA; 3-hydroxyacyl-[acyl-carrier-protein] dehydratase: fabZ.
(8) trans-Hex-2-enoyl-[acp] <=> Hexanoyl-[acp]. Hexanoyl-[acp] + NAD+ <=> trans-Hex-2-enoyl-[acp] + NADH + H+ (R04955, EC 1.3.1.9). Catalysed by enoyl-[acyl-carrier protein] reductase I: NKI27_09105; enoyl-[acyl-carrier protein] reductase / trans-2-enoyl-CoA reductase (NAD+): NKI27_13455. Alternatively: Hexanoyl-[acp] + NADP+ <=> trans-Hex-2-enoyl-[acp] + NADPH + H+ (R04956, EC 1.3.1.10). Catalysed by enoyl-[acyl-carrier protein] reductase I: NKI27_09105.
(9) Hexanoyl-[acp] + Malonyl-[acyl-carrier protein] <=> 3-Oxooctanoyl-[acp]. Hexanoyl-[acp] + Malonyl-[acyl-carrier protein] <=> 3-Oxooctanoyl-[acp] + CO2 + Acyl-carrier protein (R04957, EC 2.3.1.179, 2.3.1.41). Catalysed by 3-oxoacyl-[acyl-carrier-protein] synthase I: NKI27_13460; 3-oxoacyl-[acyl-carrier-protein] synthase II: fabF.
(10) 3-Oxooctanoyl-[acp] <=> (3R)-3-Hydroxyoctanoyl-[acyl-carrier protein]. (3R)-3-Hydroxyoctanoyl-[acyl-carrier protein] + NADP+ <=> 3-Oxooctanoyl-[acp] + NADPH + H+ (R04536, EC 1.1.1.100). Catalysed by 3-oxoacyl-[acyl-carrier protein] reductase: NKI27_06670, fabG, NKI27_13295.
(11) (3R)-3-Hydroxyoctanoyl-[acyl-carrier protein] <=> trans-Oct-2-enoyl-[acp]. (3R)-3-Hydroxyoctanoyl-[acyl-carrier protein] <=> trans-Oct-2-enoyl-[acp] + H2O (R04537, EC 4.2.1.59). Catalysed by 3-hydroxyacyl-[acyl-carrier protein] dehydratase / trans-2-decenoyl-[acyl-carrier protein] isomerase: fabA; 3-hydroxyacyl-[acyl-carrier-protein] dehydratase: fabZ.
(12) trans-Oct-2-enoyl-[acp] <=> Octanoyl-[acp]. Octanoyl-[acp] + NAD+ <=> trans-Oct-2-enoyl-[acp] + NADH + H+ (R04958, EC 1.3.1.9). Catalysed by enoyl-[acyl-carrier protein] reductase I: NKI27_09105; enoyl-[acyl-carrier protein] reductase / trans-2-enoyl-CoA reductase (NAD+): NKI27_13455. Alternatively: Octanoyl-[acp] + NADP+ <=> trans-Oct-2-enoyl-[acp] + NADPH + H+ (R04959, EC 1.3.1.10). Catalysed by enoyl-[acyl-carrier protein] reductase I: NKI27_09105.
(13) Octanoyl-[acp] + Malonyl-[acyl-carrier protein] <=> 3-Oxodecanoyl-[acp]. Octanoyl-[acp] + Malonyl-[acyl-carrier protein] <=> 3-Oxodecanoyl-[acp] + CO2 + Acyl-carrier protein (R04960, EC 2.3.1.179, 2.3.1.41). Catalysed by 3-oxoacyl-[acyl-carrier-protein] synthase I: NKI27_13460; 3-oxoacyl-[acyl-carrier-protein] synthase II: fabF.
(14) 3-Oxodecanoyl-[acp] <=> (3R)-3-Hydroxydecanoyl-[acyl-carrier protein]. (3R)-3-Hydroxydecanoyl-[acyl-carrier protein] + NADP+ <=> 3-Oxodecanoyl-[acp] + NADPH (R04534, EC 1.1.1.100). Catalysed by 3-oxoacyl-[acyl-carrier protein] reductase: NKI27_06670, fabG, NKI27_13295.
(15) (3R)-3-Hydroxydecanoyl-[acyl-carrier protein] <=> trans-Dec-2-enoyl-[acp]. (3R)-3-Hydroxydecanoyl-[acyl-carrier protein] <=> trans-Dec-2-enoyl-[acp] + H2O (R04535, EC 4.2.1.59). Catalysed by 3-hydroxyacyl-[acyl-carrier protein] dehydratase / trans-2-decenoyl-[acyl-carrier protein] isomerase: fabA; 3-hydroxyacyl-[acyl-carrier-protein] dehydratase: fabZ.
(16) trans-Dec-2-enoyl-[acp] <=> Decanoyl-[acp]. Decanoyl-[acp] + NAD+ <=> trans-Dec-2-enoyl-[acp] + NADH + H+ (R04961, EC 1.3.1.9). Catalysed by enoyl-[acyl-carrier protein] reductase I: NKI27_09105; enoyl-[acyl-carrier protein] reductase / trans-2-enoyl-CoA reductase (NAD+): NKI27_13455. Alternatively: Decanoyl-[acp] + NADP+ <=> trans-Dec-2-enoyl-[acp] + NADPH + H+ (R04962, EC 1.3.1.10). Catalysed by enoyl-[acyl-carrier protein] reductase I: NKI27_09105.
(17) Decanoyl-[acp] + Malonyl-[acyl-carrier protein] <=> 3-Oxododecanoyl-[acp]. Decanoyl-[acp] + Malonyl-[acyl-carrier protein] <=> 3-Oxododecanoyl-[acp] + CO2 + Acyl-carrier protein (R04963, EC 2.3.1.179, 2.3.1.41). Catalysed by 3-oxoacyl-[acyl-carrier-protein] synthase I: NKI27_13460; 3-oxoacyl-[acyl-carrier-protein] synthase II: fabF.
(18) 3-Oxododecanoyl-[acp] <=> (3R)-3-Hydroxydodecanoyl-[acyl-carrier protein]. (3R)-3-Hydroxydodecanoyl-[acyl-carrier protein] + NADP+ <=> 3-Oxododecanoyl-[acp] + NADPH + H+ (R04964, EC 1.1.1.100). Catalysed by 3-oxoacyl-[acyl-carrier protein] reductase: NKI27_06670, fabG, NKI27_13295.
(19) (3R)-3-Hydroxydodecanoyl-[acyl-carrier protein] <=> trans-Dodec-2-enoyl-[acp]. (3R)-3-Hydroxydodecanoyl-[acyl-carrier protein] <=> trans-Dodec-2-enoyl-[acp] + H2O (R04965, EC 4.2.1.59). Catalysed by 3-hydroxyacyl-[acyl-carrier protein] dehydratase / trans-2-decenoyl-[acyl-carrier protein] isomerase: fabA; 3-hydroxyacyl-[acyl-carrier-protein] dehydratase: fabZ.
(20) trans-Dodec-2-enoyl-[acp] <=> Dodecanoyl-[acyl-carrier protein]. Dodecanoyl-[acyl-carrier protein] + NAD+ <=> trans-Dodec-2-enoyl-[acp] + NADH + H+ (R04724, EC 1.3.1.9). Catalysed by enoyl-[acyl-carrier protein] reductase I: NKI27_09105; enoyl-[acyl-carrier protein] reductase / trans-2-enoyl-CoA reductase (NAD+): NKI27_13455. Alternatively: Dodecanoyl-[acyl-carrier protein] + NADP+ <=> trans-Dodec-2-enoyl-[acp] + NADPH + H+ (R04725, EC 1.3.1.10). Catalysed by enoyl-[acyl-carrier protein] reductase I: NKI27_09105.
(21) Dodecanoyl-[acyl-carrier protein] + Malonyl-[acyl-carrier protein] <=> 3-Oxotetradecanoyl-[acp]. Dodecanoyl-[acyl-carrier protein] + Malonyl-[acyl-carrier protein] <=> 3-Oxotetradecanoyl-[acp] + CO2 + Acyl-carrier protein (R04726, EC 2.3.1.179, 2.3.1.41). Catalysed by 3-oxoacyl-[acyl-carrier-protein] synthase I: NKI27_13460; 3-oxoacyl-[acyl-carrier-protein] synthase II: fabF.
(22) 3-Oxotetradecanoyl-[acp] <=> (3R)-3-Hydroxytetradecanoyl-[acyl-carrier protein]. (3R)-3-Hydroxytetradecanoyl-[acyl-carrier protein] + NADP+ <=> 3-Oxotetradecanoyl-[acp] + NADPH + H+ (R04566, EC 1.1.1.100). Catalysed by 3-oxoacyl-[acyl-carrier protein] reductase: NKI27_06670, fabG, NKI27_13295.
(23) (3R)-3-Hydroxytetradecanoyl-[acyl-carrier protein] <=> trans-Tetradec-2-enoyl-[acp]. (3R)-3-Hydroxytetradecanoyl-[acyl-carrier protein] <=> trans-Tetradec-2-enoyl-[acp] + H2O (R04568, EC 4.2.1.59). Catalysed by 3-hydroxyacyl-[acyl-carrier protein] dehydratase / trans-2-decenoyl-[acyl-carrier protein] isomerase: fabA; 3-hydroxyacyl-[acyl-carrier-protein] dehydratase: fabZ.
(24) trans-Tetradec-2-enoyl-[acp] <=> Tetradecanoyl-[acp]. Tetradecanoyl-[acp] + NAD+ <=> trans-Tetradec-2-enoyl-[acp] + NADH + H+ (R04966, EC 1.3.1.9). Catalysed by enoyl-[acyl-carrier protein] reductase I: NKI27_09105; enoyl-[acyl-carrier protein] reductase / trans-2-enoyl-CoA reductase (NAD+): NKI27_13455. Alternatively: Tetradecanoyl-[acp] + NADP+ <=> trans-Tetradec-2-enoyl-[acp] + NADPH + H+ (R04967, EC 1.3.1.10). Catalysed by enoyl-[acyl-carrier protein] reductase I: NKI27_09105.
(25) Tetradecanoyl-[acp] + Malonyl-[acyl-carrier protein] <=> 3-Oxohexadecanoyl-[acp]. Tetradecanoyl-[acp] + Malonyl-[acyl-carrier protein] <=> 3-Oxohexadecanoyl-[acp] + CO2 + Acyl-carrier protein (R04968, EC 2.3.1.179, 2.3.1.41). Catalysed by 3-oxoacyl-[acyl-carrier-protein] synthase I: NKI27_13460; 3-oxoacyl-[acyl-carrier-protein] synthase II: fabF.
(26) 3-Oxohexadecanoyl-[acp] <=> (3R)-3-Hydroxypalmitoyl-[acyl-carrier protein]. (3R)-3-Hydroxypalmitoyl-[acyl-carrier protein] + NADP+ <=> 3-Oxohexadecanoyl-[acp] + NADPH + H+ (R04543, EC 1.1.1.100). Catalysed by 3-oxoacyl-[acyl-carrier protein] reductase: NKI27_06670, fabG, NKI27_13295.
(27) (3R)-3-Hydroxypalmitoyl-[acyl-carrier protein] <=> trans-Hexadec-2-enoyl-[acp]. (3R)-3-Hydroxypalmitoyl-[acyl-carrier protein] <=> trans-Hexadec-2-enoyl-[acp] + H2O (R04544, EC 4.2.1.59). Catalysed by 3-hydroxyacyl-[acyl-carrier protein] dehydratase / trans-2-decenoyl-[acyl-carrier protein] isomerase: fabA; 3-hydroxyacyl-[acyl-carrier-protein] dehydratase: fabZ.
(28) trans-Hexadec-2-enoyl-[acp] <=> Hexadecanoyl-[acp]. Hexadecanoyl-[acp] + NAD+ <=> trans-Hexadec-2-enoyl-[acp] + NADH + H+ (R04969, EC 1.3.1.9). Catalysed by enoyl-[acyl-carrier protein] reductase I: NKI27_09105; enoyl-[acyl-carrier protein] reductase / trans-2-enoyl-CoA reductase (NAD+): NKI27_13455. Alternatively: Hexadecanoyl-[acp] + NADP+ <=> trans-Hexadec-2-enoyl-[acp] + NADPH + H+ (R04970, EC 1.3.1.10). Catalysed by enoyl-[acyl-carrier protein] reductase I: NKI27_09105.

beta-Oxidation (module M00087, complete in this genome)
(1) Palmitoyl-CoA <=> trans-Hexadec-2-enoyl-CoA. Palmitoyl-CoA + FAD <=> trans-Hexadec-2-enoyl-CoA + FADH2 (R01279, EC 1.3.8.7, 1.3.8.8, 1.3.99.-). Catalysed by acyl-CoA dehydrogenase: NKI27_02985, NKI27_03015, NKI27_05255, NKI27_06560; long-chain-acyl-CoA dehydrogenase: NKI27_04660; acyl-CoA dehydrogenase: NKI27_00860.
(2) trans-Hexadec-2-enoyl-CoA <=> (S)-3-Hydroxyhexadecanoyl-CoA. (S)-3-Hydroxyhexadecanoyl-CoA <=> trans-Hexadec-2-enoyl-CoA + H2O (R04738, EC 4.2.1.17). Catalysed by 3-hydroxyacyl-CoA dehydrogenase / enoyl-CoA hydratase / 3-hydroxybutyryl-CoA epimerase: NKI27_12605; 3-hydroxyacyl-CoA dehydrogenase / enoyl-CoA hydratase / 3-hydroxybutyryl-CoA epimerase / enoyl-CoA isomerase: fadB (NKI27_08370).
(3) (S)-3-Hydroxyhexadecanoyl-CoA <=> 3-Oxopalmitoyl-CoA. (S)-3-Hydroxyhexadecanoyl-CoA + NAD+ <=> 3-Oxopalmitoyl-CoA + NADH + H+ (R04737, EC 1.1.1.35). Catalysed by 3-hydroxyacyl-CoA dehydrogenase / enoyl-CoA hydratase / 3-hydroxybutyryl-CoA epimerase: NKI27_12605; 3-hydroxyacyl-CoA dehydrogenase / enoyl-CoA hydratase / 3-hydroxybutyryl-CoA epimerase / enoyl-CoA isomerase: fadB.
(4) 3-Oxopalmitoyl-CoA <=> Tetradecanoyl-CoA + Acetyl-CoA. Tetradecanoyl-CoA + Acetyl-CoA <=> CoA + 3-Oxopalmitoyl-CoA (R03991, EC 2.3.1.16). Catalysed by acetyl-CoA acyltransferase: fadA (NKI27_08375).
(5) Tetradecanoyl-CoA <=> trans-Tetradec-2-enoyl-CoA. Tetradecanoyl-CoA + FAD <=> trans-Tetradec-2-enoyl-CoA + FADH2 (R03990, EC 1.3.8.7, 1.3.8.8, 1.3.99.-). Catalysed by acyl-CoA dehydrogenase: NKI27_02985, NKI27_03015, NKI27_05255, NKI27_06560; long-chain-acyl-CoA dehydrogenase: NKI27_04660; acyl-CoA dehydrogenase: NKI27_00860.
(6) trans-Tetradec-2-enoyl-CoA <=> (S)-3-Hydroxytetradecanoyl-CoA. (S)-3-Hydroxytetradecanoyl-CoA <=> trans-Tetradec-2-enoyl-CoA + H2O (R04740, EC 4.2.1.17). Catalysed by 3-hydroxyacyl-CoA dehydrogenase / enoyl-CoA hydratase / 3-hydroxybutyryl-CoA epimerase: NKI27_12605; 3-hydroxyacyl-CoA dehydrogenase / enoyl-CoA hydratase / 3-hydroxybutyryl-CoA epimerase / enoyl-CoA isomerase: fadB.
(7) (S)-3-Hydroxytetradecanoyl-CoA <=> 3-Oxotetradecanoyl-CoA. (S)-3-Hydroxytetradecanoyl-CoA + NAD+ <=> 3-Oxotetradecanoyl-CoA + NADH (R04739, EC 1.1.1.35). Catalysed by 3-hydroxyacyl-CoA dehydrogenase / enoyl-CoA hydratase / 3-hydroxybutyryl-CoA epimerase: NKI27_12605; 3-hydroxyacyl-CoA dehydrogenase / enoyl-CoA hydratase / 3-hydroxybutyryl-CoA epimerase / enoyl-CoA isomerase: fadB.
(8) 3-Oxotetradecanoyl-CoA <=> Lauroyl-CoA + Acetyl-CoA. Lauroyl-CoA + Acetyl-CoA <=> CoA + 3-Oxotetradecanoyl-CoA (R03858, EC 2.3.1.16). Catalysed by acetyl-CoA acyltransferase: fadA.
(9) Lauroyl-CoA <=> 2-trans-Dodecenoyl-CoA. Lauroyl-CoA + FAD <=> 2-trans-Dodecenoyl-CoA + FADH2 (R03857, EC 1.3.8.7, 1.3.8.8, 1.3.99.-). Catalysed by acyl-CoA dehydrogenase: NKI27_02985, NKI27_03015, NKI27_05255, NKI27_06560; long-chain-acyl-CoA dehydrogenase: NKI27_04660; acyl-CoA dehydrogenase: NKI27_00860.
(10) 2-trans-Dodecenoyl-CoA <=> (S)-3-Hydroxydodecanoyl-CoA. (S)-3-Hydroxydodecanoyl-CoA <=> 2-trans-Dodecenoyl-CoA + H2O (R04170, EC 4.2.1.17). Catalysed by 3-hydroxyacyl-CoA dehydrogenase / enoyl-CoA hydratase / 3-hydroxybutyryl-CoA epimerase: NKI27_12605; 3-hydroxyacyl-CoA dehydrogenase / enoyl-CoA hydratase / 3-hydroxybutyryl-CoA epimerase / enoyl-CoA isomerase: fadB.
(11) (S)-3-Hydroxydodecanoyl-CoA <=> 3-Oxododecanoyl-CoA. (S)-3-Hydroxydodecanoyl-CoA + NAD+ <=> 3-Oxododecanoyl-CoA + NADH + H+ (R04741, EC 1.1.1.35). Catalysed by 3-hydroxyacyl-CoA dehydrogenase / enoyl-CoA hydratase / 3-hydroxybutyryl-CoA epimerase: NKI27_12605; 3-hydroxyacyl-CoA dehydrogenase / enoyl-CoA hydratase / 3-hydroxybutyryl-CoA epimerase / enoyl-CoA isomerase: fadB.
(12) 3-Oxododecanoyl-CoA <=> Decanoyl-CoA + Acetyl-CoA. Decanoyl-CoA + Acetyl-CoA <=> CoA + 3-Oxododecanoyl-CoA (R04742, EC 2.3.1.16). Catalysed by acetyl-CoA acyltransferase: fadA.
(13) Decanoyl-CoA <=> trans-Dec-2-enoyl-CoA. Decanoyl-CoA + FAD <=> trans-Dec-2-enoyl-CoA + FADH2 (R04754, EC 1.3.8.7, 1.3.8.8, 1.3.99.-). Catalysed by acyl-CoA dehydrogenase: NKI27_02985, NKI27_03015, NKI27_05255, NKI27_06560; long-chain-acyl-CoA dehydrogenase: NKI27_04660; acyl-CoA dehydrogenase: NKI27_00860.
(14) trans-Dec-2-enoyl-CoA <=> (S)-Hydroxydecanoyl-CoA. (S)-Hydroxydecanoyl-CoA <=> trans-Dec-2-enoyl-CoA + H2O (R04744, EC 4.2.1.17). Catalysed by 3-hydroxyacyl-CoA dehydrogenase / enoyl-CoA hydratase / 3-hydroxybutyryl-CoA epimerase: NKI27_12605; 3-hydroxyacyl-CoA dehydrogenase / enoyl-CoA hydratase / 3-hydroxybutyryl-CoA epimerase / enoyl-CoA isomerase: fadB.
(15) (S)-Hydroxydecanoyl-CoA <=> 3-Oxodecanoyl-CoA. Reaction R04743. No gene is listed for this step.
(16) 3-Oxodecanoyl-CoA <=> Octanoyl-CoA + Acetyl-CoA. Octanoyl-CoA + Acetyl-CoA <=> CoA + 3-Oxodecanoyl-CoA (R03778, EC 2.3.1.16). Catalysed by acetyl-CoA acyltransferase: fadA.
(17) Octanoyl-CoA <=> trans-Oct-2-enoyl-CoA. Octanoyl-CoA + FAD <=> trans-Oct-2-enoyl-CoA + FADH2 (R03777, EC 1.3.8.7, 1.3.8.8, 1.3.99.-). Catalysed by acyl-CoA dehydrogenase: NKI27_02985, NKI27_03015, NKI27_05255, NKI27_06560; long-chain-acyl-CoA dehydrogenase: NKI27_04660; acyl-CoA dehydrogenase: NKI27_00860.
(18) trans-Oct-2-enoyl-CoA <=> (S)-3-Hydroxyoctanoyl-CoA. (S)-3-Hydroxyoctanoyl-CoA <=> trans-Oct-2-enoyl-CoA + H2O (R04746, EC 4.2.1.17). Catalysed by 3-hydroxyacyl-CoA dehydrogenase / enoyl-CoA hydratase / 3-hydroxybutyryl-CoA epimerase: NKI27_12605; 3-hydroxyacyl-CoA dehydrogenase / enoyl-CoA hydratase / 3-hydroxybutyryl-CoA epimerase / enoyl-CoA isomerase: fadB.
(19) (S)-3-Hydroxyoctanoyl-CoA <=> 3-Oxooctanoyl-CoA. (S)-3-Hydroxyoctanoyl-CoA + NAD+ <=> 3-Oxooctanoyl-CoA + NADH + H+ (R04745, EC 1.1.1.35). Catalysed by 3-hydroxyacyl-CoA dehydrogenase / enoyl-CoA hydratase / 3-hydroxybutyryl-CoA epimerase: NKI27_12605; 3-hydroxyacyl-CoA dehydrogenase / enoyl-CoA hydratase / 3-hydroxybutyryl-CoA epimerase / enoyl-CoA isomerase: fadB.
(20) 3-Oxooctanoyl-CoA <=> Hexanoyl-CoA + Acetyl-CoA. Hexanoyl-CoA + Acetyl-CoA <=> CoA + 3-Oxooctanoyl-CoA (R04747, EC 2.3.1.16). Catalysed by acetyl-CoA acyltransferase: fadA.
(21) Hexanoyl-CoA <=> trans-Hex-2-enoyl-CoA. Hexanoyl-CoA + FAD <=> trans-Hex-2-enoyl-CoA + FADH2 (R04751, EC 1.3.8.7, 1.3.8.8, 1.3.99.-). Catalysed by acyl-CoA dehydrogenase: NKI27_02985, NKI27_03015, NKI27_05255, NKI27_06560; long-chain-acyl-CoA dehydrogenase: NKI27_04660; acyl-CoA dehydrogenase: NKI27_00860.
(22) trans-Hex-2-enoyl-CoA <=> (S)-Hydroxyhexanoyl-CoA. (S)-Hydroxyhexanoyl-CoA <=> trans-Hex-2-enoyl-CoA + H2O (R04749, EC 4.2.1.17). Catalysed by 3-hydroxyacyl-CoA dehydrogenase / enoyl-CoA hydratase / 3-hydroxybutyryl-CoA epimerase: NKI27_12605; 3-hydroxyacyl-CoA dehydrogenase / enoyl-CoA hydratase / 3-hydroxybutyryl-CoA epimerase / enoyl-CoA isomerase: fadB.
(23) (S)-Hydroxyhexanoyl-CoA <=> 3-Oxohexanoyl-CoA. (S)-Hydroxyhexanoyl-CoA + NAD+ <=> 3-Oxohexanoyl-CoA + NADH + H+ (R04748, EC 1.1.1.35). Catalysed by 3-hydroxyacyl-CoA dehydrogenase / enoyl-CoA hydratase / 3-hydroxybutyryl-CoA epimerase: NKI27_12605; 3-hydroxyacyl-CoA dehydrogenase / enoyl-CoA hydratase / 3-hydroxybutyryl-CoA epimerase / enoyl-CoA isomerase: fadB.
(24) 3-Oxohexanoyl-CoA <=> Butanoyl-CoA + Acetyl-CoA. Acetyl-CoA + Butanoyl-CoA <=> CoA + 3-Oxohexanoyl-CoA (R01177, EC 2.3.1.16, 2.3.1.9). Catalysed by acetyl-CoA C-acetyltransferase: NKI27_04625, NKI27_12600, NKI27_13290, NKI27_14100; acetyl-CoA acyltransferase: fadA.
(25) Butanoyl-CoA <=> Crotonoyl-CoA. Butanoyl-CoA + FAD <=> FADH2 + Crotonoyl-CoA (R01175, EC 1.3.8.7, 1.3.99.-). Catalysed by acyl-CoA dehydrogenase: NKI27_02985, NKI27_03015, NKI27_05255, NKI27_06560; acyl-CoA dehydrogenase: NKI27_00860.
(26) Crotonoyl-CoA <=> (S)-3-Hydroxybutanoyl-CoA. (S)-3-Hydroxybutanoyl-CoA <=> Crotonoyl-CoA + H2O (R03026, EC 4.2.1.17). Catalysed by 3-hydroxyacyl-CoA dehydrogenase / enoyl-CoA hydratase / 3-hydroxybutyryl-CoA epimerase: NKI27_12605; 3-hydroxyacyl-CoA dehydrogenase / enoyl-CoA hydratase / 3-hydroxybutyryl-CoA epimerase / enoyl-CoA isomerase: fadB.
(27) (S)-3-Hydroxybutanoyl-CoA <=> Acetoacetyl-CoA. (S)-3-Hydroxybutanoyl-CoA + NAD+ <=> Acetoacetyl-CoA + NADH + H+ (R01975, EC 1.1.1.35). Catalysed by 3-hydroxyacyl-CoA dehydrogenase / enoyl-CoA hydratase / 3-hydroxybutyryl-CoA epimerase: NKI27_12605; 3-hydroxyacyl-CoA dehydrogenase / enoyl-CoA hydratase / 3-hydroxybutyryl-CoA epimerase / enoyl-CoA isomerase: fadB.
(28) Acetoacetyl-CoA <=> Acetyl-CoA. 2 Acetyl-CoA <=> CoA + Acetoacetyl-CoA (R00238, EC 2.3.1.16, 2.3.1.9). Catalysed by acetyl-CoA C-acetyltransferase: NKI27_04625, NKI27_12600, NKI27_13290, NKI27_14100; acetyl-CoA acyltransferase: fadA.

Tetrahydrofolate biosynthesis, GTP => THF (module M00126, complete in this genome)
(1) GTP <=> Formamidopyrimidine nucleoside triphosphate. GTP + H2O <=> Formamidopyrimidine nucleoside triphosphate (R00428, EC 3.5.4.16). Catalysed by GTP cyclohydrolase IA: folE (NKI27_01350).
(2) Formamidopyrimidine nucleoside triphosphate <=> 2,5-Diaminopyrimidine nucleoside triphosphate. Formamidopyrimidine nucleoside triphosphate + H2O <=> 2,5-Diaminopyrimidine nucleoside triphosphate + Formate (R05046, EC 3.5.4.16). Catalysed by GTP cyclohydrolase IA: folE.
(3) 2,5-Diaminopyrimidine nucleoside triphosphate <=> 2,5-Diamino-6-(5'-triphosphoryl-3',4'-trihydroxy-2'-oxopentyl)-amino-4-oxopyrimidine (R05048, EC 3.5.4.16). Catalysed by GTP cyclohydrolase IA: folE.
(4) 2,5-Diamino-6-(5'-triphosphoryl-3',4'-trihydroxy-2'-oxopentyl)-amino-4-oxopyrimidine <=> 7,8-Dihydroneopterin 3'-triphosphate. 7,8-Dihydroneopterin 3'-triphosphate + H2O <=> 2,5-Diamino-6-(5'-triphosphoryl-3',4'-trihydroxy-2'-oxopentyl)-amino-4-oxopyrimidine (R04639, EC 3.5.4.16). Catalysed by GTP cyclohydrolase IA: folE.
(5) 7,8-Dihydroneopterin 3'-triphosphate <=> Dihydroneopterin phosphate. Reaction R04638. No gene is listed for this step.
(6) Dihydroneopterin phosphate <=> 7,8-Dihydroneopterin. Reaction R04621. No gene is listed for this step.
- Alternative to steps 5-6: 7,8-Dihydroneopterin 3'-triphosphate <=> 7,8-Dihydroneopterin. 7,8-Dihydroneopterin 3'-triphosphate + 3 H2O <=> 7,8-Dihydroneopterin + 3 Orthophosphate (R04620, EC 3.1.3.1). Catalysed by alkaline phosphatase: NKI27_13205.
(7) 7,8-Dihydroneopterin <=> 6-(Hydroxymethyl)-7,8-dihydropterin. 7,8-Dihydroneopterin <=> Glycolaldehyde + 6-(Hydroxymethyl)-7,8-dihydropterin (R03504, EC 4.1.2.25). Catalysed by 7,8-dihydroneopterin aldolase/epimerase/oxygenase: folB (NKI27_17815).
(8) 6-(Hydroxymethyl)-7,8-dihydropterin <=> 6-Hydroxymethyl-7,8-dihydropterin diphosphate. ATP + 6-(Hydroxymethyl)-7,8-dihydropterin <=> AMP + 6-Hydroxymethyl-7,8-dihydropterin diphosphate (R03503, EC 2.7.6.3). Catalysed by 2-amino-4-hydroxy-6-hydroxymethyldihydropteridine diphosphokinase: folK (NKI27_17790), folK (NKI27_17810).
(9) From the product of step 7: 6-(Hydroxymethyl)-7,8-dihydropterin <=> Dihydropteroate. 6-(Hydroxymethyl)-7,8-dihydropterin + 4-Aminobenzoate <=> Dihydropteroate + H2O (R03066, EC 2.5.1.15). Catalysed by dihydropteroate synthase: folP (NKI27_03605).
(10) From the product of step 8: 6-Hydroxymethyl-7,8-dihydropterin diphosphate <=> Dihydropteroate. 6-Hydroxymethyl-7,8-dihydropterin diphosphate + 4-Aminobenzoate <=> Diphosphate + Dihydropteroate (R03067, EC 2.5.1.15). Catalysed by dihydropteroate synthase: folP.
(11) Dihydropteroate <=> Dihydrofolate. ATP + Dihydropteroate + L-Glutamate <=> ADP + Orthophosphate + Dihydrofolate (R02237, EC 6.3.2.12, 6.3.2.17). Catalysed by dihydrofolate synthase / folylpolyglutamate synthase: folC (NKI27_09025).
(12) Dihydrofolate <=> Tetrahydrofolate. Tetrahydrofolate + NAD+ <=> Dihydrofolate + NADH + H+ (R00936, EC 1.5.1.3). Catalysed by dihydrofolate reductase: NKI27_15910. Alternatively: Tetrahydrofolate + NADP+ <=> Dihydrofolate + NADPH + H+ (R00939, EC 1.5.1.3). Catalysed by dihydrofolate reductase: NKI27_15910.

De novo purine biosynthesis, PRPP + glutamine => IMP (module M00048, complete in this genome)
(1) 5-Phospho-alpha-D-ribose 1-diphosphate + L-Glutamine <=> 5-Phosphoribosylamine. 5-Phosphoribosylamine + Diphosphate + L-Glutamate <=> L-Glutamine + 5-Phospho-alpha-D-ribose 1-diphosphate + H2O (R01072, EC 2.4.2.14). Catalysed by amidophosphoribosyltransferase: purF (NKI27_09040).
(2) 5-Phosphoribosylamine <=> 5'-Phosphoribosylglycinamide. ATP + 5-Phosphoribosylamine + Glycine <=> ADP + Orthophosphate + 5'-Phosphoribosylglycinamide (R04144, EC 6.3.4.13). Catalysed by phosphoribosylamine---glycine ligase: purD (NKI27_02885).
(3) 5'-Phosphoribosylglycinamide <=> 5'-Phosphoribosyl-N-formylglycinamide. 10-Formyltetrahydrofolate + 5'-Phosphoribosylglycinamide <=> Tetrahydrofolate + 5'-Phosphoribosyl-N-formylglycinamide (R04325, EC 2.1.2.2). Catalysed by phosphoribosylglycinamide formyltransferase 1: purN (NKI27_13125). Alternatively: Formate + ATP + 5'-Phosphoribosylglycinamide <=> ADP + Orthophosphate + 5'-Phosphoribosyl-N-formylglycinamide (R06974, EC 6.3.1.21). Catalysed by phosphoribosylglycinamide formyltransferase 2: purT (NKI27_12550).
(4) 5'-Phosphoribosyl-N-formylglycinamide <=> 2-(Formamido)-N1-(5'-phosphoribosyl)acetamidine. ATP + 5'-Phosphoribosyl-N-formylglycinamide + L-Glutamine + H2O <=> ADP + Orthophosphate + 2-(Formamido)-N1-(5'-phosphoribosyl)acetamidine + L-Glutamate (R04463, EC 6.3.5.3). Catalysed by phosphoribosylformylglycinamidine synthase: purL (NKI27_12575).
(5) 2-(Formamido)-N1-(5'-phosphoribosyl)acetamidine <=> Aminoimidazole ribotide. ATP + 2-(Formamido)-N1-(5'-phosphoribosyl)acetamidine <=> ADP + Orthophosphate + Aminoimidazole ribotide (R04208, EC 6.3.3.1). Catalysed by phosphoribosylformylglycinamidine cyclo-ligase: purM (NKI27_13120).
(6) Aminoimidazole ribotide <=> 5-Carboxyamino-1-(5-phospho-D-ribosyl)imidazole. ATP + Aminoimidazole ribotide + HCO3- <=> ADP + Orthophosphate + 5-Carboxyamino-1-(5-phospho-D-ribosyl)imidazole (R07404, EC 6.3.4.18). Catalysed by 5-(carboxyamino)imidazole ribonucleotide synthase: NKI27_06725.
(7) 5-Carboxyamino-1-(5-phospho-D-ribosyl)imidazole <=> 1-(5-Phospho-D-ribosyl)-5-amino-4-imidazolecarboxylate (R07405, EC 5.4.99.18). Catalysed by 5-(carboxyamino)imidazole ribonucleotide mutase: purE (NKI27_06730).
(8) 1-(5-Phospho-D-ribosyl)-5-amino-4-imidazolecarboxylate <=> 1-(5'-Phosphoribosyl)-5-amino-4-(N-succinocarboxamide)-imidazole. ATP + 1-(5-Phospho-D-ribosyl)-5-amino-4-imidazolecarboxylate + L-Aspartate <=> ADP + Orthophosphate + 1-(5'-Phosphoribosyl)-5-amino-4-(N-succinocarboxamide)-imidazole (R04591, EC 6.3.2.6). Catalysed by phosphoribosylaminoimidazole-succinocarboxamide synthase: NKI27_07705.
(9) 1-(5'-Phosphoribosyl)-5-amino-4-(N-succinocarboxamide)-imidazole <=> 1-(5'-Phosphoribosyl)-5-amino-4-imidazolecarboxamide. 1-(5'-Phosphoribosyl)-5-amino-4-(N-succinocarboxamide)-imidazole <=> Fumarate + 1-(5'-Phosphoribosyl)-5-amino-4-imidazolecarboxamide (R04559, EC 4.3.2.2). Catalysed by adenylosuccinate lyase: purB (NKI27_09415).
(10) 1-(5'-Phosphoribosyl)-5-amino-4-imidazolecarboxamide <=> 1-(5'-Phosphoribosyl)-5-formamido-4-imidazolecarboxamide. 10-Formyltetrahydrofolate + 1-(5'-Phosphoribosyl)-5-amino-4-imidazolecarboxamide <=> Tetrahydrofolate + 1-(5'-Phosphoribosyl)-5-formamido-4-imidazolecarboxamide (R04560, EC 2.1.2.3). Catalysed by phosphoribosylaminoimidazolecarboxamide formyltransferase / IMP cyclohydrolase: purH (NKI27_02890).
(11) 1-(5'-Phosphoribosyl)-5-formamido-4-imidazolecarboxamide <=> IMP. IMP + H2O <=> 1-(5'-Phosphoribosyl)-5-formamido-4-imidazolecarboxamide (R01127, EC 3.5.4.10). Catalysed by phosphoribosylaminoimidazolecarboxamide formyltransferase / IMP cyclohydrolase: purH.

Citrate cycle (TCA cycle, Krebs cycle) (module M00009, complete in this genome)
(1) Acetyl-CoA + Oxaloacetate <=> Citrate. Citrate + CoA <=> Acetyl-CoA + H2O + Oxaloacetate (R00351, EC 2.3.3.1, 2.3.3.5). Catalysed by citrate synthase: gltA (NKI27_08390); 2-methylcitrate synthase: prpC (NKI27_13325).
(2) Citrate <=> Isocitrate. Citrate <=> cis-Aconitate + H2O (R01325, EC 4.2.1.3). Catalysed by aconitate hydratase 2 / 2-methylisocitrate dehydratase: NKI27_11350; aconitate hydratase A / 2-methylisocitrate dehydratase: acnA (NKI27_06125). Then: Isocitrate <=> cis-Aconitate + H2O (R01900, EC 4.2.1.3). Catalysed by aconitate hydratase 2 / 2-methylisocitrate dehydratase: NKI27_11350; aconitate hydratase A / 2-methylisocitrate dehydratase: acnA. Alternatively: Citrate <=> Isocitrate (R01324, EC 4.2.1.3). Catalysed by aconitate hydratase 2 / 2-methylisocitrate dehydratase: NKI27_11350; aconitate hydratase A / 2-methylisocitrate dehydratase: acnA.
(3) Isocitrate <=> 2-Oxoglutarate. Isocitrate + NADP+ <=> Oxalosuccinate + NADPH + H+ (R01899, EC 1.1.1.42). Catalysed by isocitrate dehydrogenase: NKI27_15655. Then: Oxalosuccinate <=> 2-Oxoglutarate + CO2 (R00268, EC 1.1.1.42). Catalysed by isocitrate dehydrogenase: NKI27_15655. Alternatively: Isocitrate + NADP+ <=> 2-Oxoglutarate + CO2 + NADPH + H+ (R00267, EC 1.1.1.42). Catalysed by isocitrate dehydrogenase: NKI27_15655.
(4) 2-Oxoglutarate + Enzyme N6-(lipoyl)lysine => [Dihydrolipoyllysine-residue succinyltransferase] S-succinyldihydrolipoyllysine. 2-Oxoglutarate + Thiamin diphosphate <=> 3-Carboxy-1-hydroxypropyl-ThPP + CO2 (R00621, EC 1.2.4.2). Catalysed by 2-oxoglutarate dehydrogenase E1 component: NKI27_08415. Then: 3-Carboxy-1-hydroxypropyl-ThPP + Enzyme N6-(lipoyl)lysine <=> [Dihydrolipoyllysine-residue succinyltransferase] S-succinyldihydrolipoyllysine + Thiamin diphosphate (R03316, EC 1.2.4.2). Catalysed by 2-oxoglutarate dehydrogenase E1 component: NKI27_08415. Alternatively: 2-Oxoglutarate + Enzyme N6-(lipoyl)lysine <=> [Dihydrolipoyllysine-residue succinyltransferase] S-succinyldihydrolipoyllysine + CO2 (R01700, EC 1.2.4.2). Catalysed by 2-oxoglutarate dehydrogenase E1 component: NKI27_08415.
(5) [Dihydrolipoyllysine-residue succinyltransferase] S-succinyldihydrolipoyllysine => Succinyl-CoA + Enzyme N6-(dihydrolipoyl)lysine. Succinyl-CoA + Enzyme N6-(dihydrolipoyl)lysine <=> CoA + [Dihydrolipoyllysine-residue succinyltransferase] S-succinyldihydrolipoyllysine (R02570, EC 2.3.1.61). Catalysed by 2-oxoglutarate dehydrogenase E2 component (dihydrolipoamide succinyltransferase): odhB (NKI27_08420).
(6) Enzyme N6-(dihydrolipoyl)lysine <=> Enzyme N6-(lipoyl)lysine. Enzyme N6-(dihydrolipoyl)lysine + NAD+ <=> Enzyme N6-(lipoyl)lysine + NADH + H+ (R07618, EC 1.8.1.4). Catalysed by dihydrolipoyl dehydrogenase: NKI27_02795, lpdA (NKI27_08425).
(7) Succinyl-CoA <=> Succinate. ATP + Succinate + CoA <=> ADP + Orthophosphate + Succinyl-CoA (R00405, EC 6.2.1.5). Catalysed by succinyl-CoA synthetase alpha subunit: sucD (NKI27_08435); succinyl-CoA synthetase beta subunit: sucC (NKI27_08430).
(8) Succinate <=> Fumarate. Quinone + Succinate <=> Hydroquinone + Fumarate (R02164, EC 1.3.5.1). Catalysed by succinate dehydrogenase flavoprotein subunit: sdhA (NKI27_08405); succinate dehydrogenase iron-sulfur subunit: NKI27_08410, NKI27_11060; succinate dehydrogenase cytochrome b subunit: sdhC (NKI27_08395); succinate dehydrogenase membrane anchor subunit: sdhD (NKI27_08400).
(9) Fumarate <=> (S)-Malate. (S)-Malate <=> Fumarate + H2O (R01082, EC 4.2.1.2). Catalysed by fumarate hydratase, class I: NKI27_12450; fumarate hydratase, class II: NKI27_00265.
(10) (S)-Malate <=> Oxaloacetate. (S)-Malate + Quinone <=> Oxaloacetate + Hydroquinone (R00361, EC 1.1.5.4). Catalysed by malate dehydrogenase (quinone): NKI27_00855, mqo (NKI27_18775).

Lysine biosynthesis, succinyl-DAP pathway, aspartate => lysine (module M00016, complete in this genome)
(1) L-Aspartate <=> 4-Phospho-L-aspartate. ATP + L-Aspartate <=> ADP + 4-Phospho-L-aspartate (R00480, EC 2.7.2.4). Catalysed by aspartate kinase: NKI27_12970, NKI27_17330.
(2) 4-Phospho-L-aspartate <=> L-Aspartate 4-semialdehyde. L-Aspartate 4-semialdehyde + Orthophosphate + NADP+ <=> 4-Phospho-L-aspartate + NADPH + H+ (R02291, EC 1.2.1.11). Catalysed by aspartate-semialdehyde dehydrogenase: asd (NKI27_08990).
